Cofactor and Prosthetic Group Metabolism in an organism or community that the file does not name
Subsystem of SRR9220161.asm1 (Gibbons-Lab/2021_microbiome_course_data), a genome-scale metabolic model of an organism or community that the file does not name. It holds 22 reactions and 28 genes.
The model file names no subsystems; reactions are grouped by the subsystem or pathway that their identifiers have in BiGG, VMH, KEGG or MetaCyc, so a group may be only a fragment of its pathway.

reaction | equation | compartment | EC | gene rule | PMID
AKP1_2: Alkaline phosphatase (Dihydroneopterin) | 2-Amino-4-hydroxy-6-(erythro-1,2,3-trihydroxypropyl)dihydropteridine triphosphate + 3 H2O → Dihydroneopterin + 2 H+ + 3 Phosphate | cytosol | - | k141_214_34 | -
GTPCII_1: GTP cyclohydrolase II | GTP + 3 H2O → 2 5 Diamino 6 hydroxy 4 5 phosphoribosylamino pyrimidine + Formate + 2 H+ + Diphosphate | cytosol | - | k141_43_32 | -
GTPDPK_1: ATP:GTP 3'-diphosphotransferase | ATP + GTP → AMP + Guanosine 3'-diphosphate 5'-triphosphate + H+ | cytosol | 2.7.6.5 | k141_280_15 | -
HMPK1_1: Hydroxymethylpyrimidine kinase (ATP) | 4-Amino-5-hydroxymethyl-2-methylpyrimidine + ATP → 4-Amino-2-methyl-5-phosphomethylpyrimidine + ADP + H+ | cytosol | - | k141_246_6 | -
HPPK2_1: 6-hydroxymethyl-dihydropterin pyrophosphokinase | 6-hydroxymethyl dihydropterin + ATP → 6-hydroxymethyl-dihydropterin pyrophosphate + AMP + H+ | cytosol | - | k141_35_9 | -
LIPATPT_2: Lipoate-ATP adenylate transferase | ATP + H+ + Lipoate → Lipoyl-AMP + Diphosphate | cytosol | - | k141_127_26 | -
NMNHYD_1: Nicotinamide ribonucleotide phosphohydrolase | H2O + NMN → Phosphate + N Ribosylnicotinamide | cytosol | - | k141_13_46 | -
PNP_1: Purine-nucleoside phosphorylase | Phosphate + N Ribosylnicotinamide ⇌ Nicotinamide + Alpha-D-Ribose 1-phosphate + H+ | cytosol | - | k141_127_28 | -
NP1_1: Nucleotide phosphatase | Nicotinate D-ribonucleoside + Phosphate ⇌ Nicotinate + Alpha-D-Ribose 1-phosphate + H+ | cytosol | - | k141_127_28 | -
PANTS_1: Pantothenate synthase | Beta-Alanine + ATP + (R)-Pantoate → AMP + (R)-Pantothenate + Diphosphate + H+ | cytosol | - | k141_251_3 | -
PPNCL2_1: Phosphopantothenate-cysteine ligase | D-4'-Phosphopantothenate + CTP + L-Cysteine → N-((R)-4-Phosphopantothenoyl)-L-cysteine + CMP + Diphosphate + H+ | cytosol | - | k141_280_27 | -
PYDXK_1: Pyridoxal kinase | ATP + Pyridoxal → ADP + Pyridoxal 5'-phosphate + H+ | cytosol | - | k141_246_6 | -
RBFSa_1: Riboflavin synthase | 4-(1-D-Ribitylamino)-5-aminouracil + 3,4-dihydroxy-2-butanone 4-phosphate → 6,7-Dimethyl-8-(1-D-ribityl)lumazine + 2 H2O + Phosphate | cytosol | - | k141_116_32 | -
SMIA1: Staphyloferrin A Mediated Iron Acquisition | Fe2+ + Staphyloferrin A ⇌ Iron bound extracellular staphyloferrin A | extracellular space | - | k141_185_38 and k141_185_40 and k141_43_50 | -
SMIB1: Staphyloferrin B Mediated Iron Acquisition | Fe2+ + Staphyloferrin B ⇌ Iron bound extracellular staphyloferrin B | extracellular space | - | k141_185_38 and k141_185_40 and k141_43_50 | -
SPODM_1: Superoxide dismutase | 2 Superoxide anion + 2 H+ → Hydrogen peroxide + O2 | cytosol | - | k141_13_9 | -
THIORDXi: Hydrogen peroxide reductase (thioredoxin) | Hydrogen peroxide + Reduced thioredoxin → 2 H2O + Oxidized thioredoxin | cytosol | 1.11.1.15, 1.11.1.16 | k141_185_22 or k141_51_19 or k141_77_16 or (k141_129_23 and k141_229_16) or (k141_129_23 and k141_275_63) or (k141_129_23 and k141_77_16) or (k141_185_22 and k141_51_19) or (k141_185_22 and k141_77_16) or (k141_185_21 and k141_185_22 and k141_275_63) or (k141_185_21 and k141_185_22 and k141_77_16) | -
THZPSN_1: Thiazole phosphate synthesis | ATP + L-Cysteine + 1-deoxy-D-xylulose 5-phosphate + L-Tyrosine → 4-Hydroxy-benzyl alcohol + 4-Methyl-5-(2-phosphoethyl)-thiazole + L-Alanine + AMP + CO2 + H2O + Diphosphate + H+ | cytosol | - | k141_275_9 | -
UPP3MT_3: Uroporphyrinogen methyltransferase | 2 S-Adenosyl-L-methionine + Uroporphyrinogen III → 2 S-Adenosyl-L-homocysteine + Dihydrosirohydrochlorin + H+ | cytosol | - | k141_194_31 | -
GCCa_1: Glycine-cleavage complex | GcvH N6-(lipoyl)lysine + Glycine + H+ → CO2 + S-Aminomethyldihydrolipoylprotein (gcvH) | cytosol | - | k141_62_22 and k141_62_23 | -
GCCb_1: Glycine cleavage complex | S-Aminomethyldihydrolipoylprotein (gcvH) + 5,6,7,8-Tetrahydrofolate → Dihydrolipolprotein (gcvH) + 5,10-Methylenetetrahydrofolate + Ammonium | cytosol | - | k141_62_21 and k141_62_22 | -
GCCc_1: Glycine-cleavage complex | Dihydrolipolprotein (gcvH) + Nicotinamide adenine dinucleotide ⇌ GcvH N6-(lipoyl)lysine + H+ + Nicotinamide adenine dinucleotide - reduced | cytosol | - | k141_251_21 and k141_62_22 | -

Genes: k141_214_34, k141_62_22, k141_62_23, k141_62_21, k141_251_21, k141_43_32, k141_280_15, k141_246_6, k141_35_9, k141_127_26, k141_13_46, k141_127_28, k141_251_3, k141_280_27, k141_116_32, k141_185_38, k141_185_40, k141_43_50, k141_13_9, k141_185_22, k141_51_19, k141_77_16, k141_129_23, k141_229_16, k141_275_63, k141_185_21, k141_275_9, k141_194_31